A KEGG organism pathway
Organism: Methylococcus mesophilus (Prokaryotes > Bacteria > other Gammaproteobacteria > Methylococcus) (part 2 of 7)
Derived from the reference map by orthology, which does not show that the pathway is active here.

## Reaction sequence 9
2. Citrate <=> Isocitrate. Citrate <=> cis-Aconitate + H2O (R01325, EC 4.2.1.3). Catalysed by aconitate hydratase 2 / 2-methylisocitrate dehydratase: acnB (OOT43_08125). Then: Isocitrate <=> cis-Aconitate + H2O (R01900, EC 4.2.1.3). Catalysed by aconitate hydratase 2 / 2-methylisocitrate dehydratase: acnB. Alternatively: Citrate <=> Isocitrate (R01324, EC 4.2.1.3). Catalysed by aconitate hydratase 2 / 2-methylisocitrate dehydratase: acnB.
3. Isocitrate <=> 2-Oxoglutarate. Isocitrate + NAD+ <=> 2-Oxoglutarate + CO2 + NADH + H+ (R00709, EC 1.1.1.41). Catalysed by isocitrate dehydrogenase (NAD+): OOT43_12965.
4. 2-Oxoglutarate + Enzyme N6-(lipoyl)lysine => [Dihydrolipoyllysine-residue succinyltransferase] S-succinyldihydrolipoyllysine. 2-Oxoglutarate + Thiamin diphosphate <=> 3-Carboxy-1-hydroxypropyl-ThPP + CO2 (R00621, EC 1.2.4.2). Catalysed by 2-oxoglutarate dehydrogenase E1 component: OOT43_05380. Then: 3-Carboxy-1-hydroxypropyl-ThPP + Enzyme N6-(lipoyl)lysine <=> [Dihydrolipoyllysine-residue succinyltransferase] S-succinyldihydrolipoyllysine + Thiamin diphosphate (R03316, EC 1.2.4.2). Catalysed by 2-oxoglutarate dehydrogenase E1 component: OOT43_05380. Alternatively: 2-Oxoglutarate + Enzyme N6-(lipoyl)lysine <=> [Dihydrolipoyllysine-residue succinyltransferase] S-succinyldihydrolipoyllysine + CO2 (R01700, EC 1.2.4.2). Catalysed by 2-oxoglutarate dehydrogenase E1 component: OOT43_05380.
5. [Dihydrolipoyllysine-residue succinyltransferase] S-succinyldihydrolipoyllysine => Succinyl-CoA + Enzyme N6-(dihydrolipoyl)lysine. Succinyl-CoA + Enzyme N6-(dihydrolipoyl)lysine <=> CoA + [Dihydrolipoyllysine-residue succinyltransferase] S-succinyldihydrolipoyllysine (R02570, EC 2.3.1.61). Catalysed by 2-oxoglutarate dehydrogenase E2 component (dihydrolipoamide succinyltransferase): odhB (OOT43_05385).
6. Enzyme N6-(dihydrolipoyl)lysine <=> Enzyme N6-(lipoyl)lysine. Enzyme N6-(dihydrolipoyl)lysine + NAD+ <=> Enzyme N6-(lipoyl)lysine + NADH + H+ (R07618, EC 1.8.1.4). Catalysed by dihydrolipoyl dehydrogenase: lpdA (OOT43_13560).
7. Succinyl-CoA <=> Succinate. ATP + Succinate + CoA <=> ADP + Orthophosphate + Succinyl-CoA (R00405, EC 6.2.1.5). Catalysed by succinyl-CoA synthetase alpha subunit: sucD (OOT43_17630); succinyl-CoA synthetase beta subunit: sucC (OOT43_17625).
8. Succinate <=> Fumarate. Quinone + Succinate <=> Hydroquinone + Fumarate (R02164, EC 1.3.5.1). Catalysed by succinate dehydrogenase flavoprotein subunit: sdhA (OOT43_01175); succinate dehydrogenase iron-sulfur subunit: OOT43_01220; succinate dehydrogenase cytochrome b subunit: sdhC (OOT43_01185); succinate dehydrogenase membrane anchor subunit: sdhD (OOT43_01180).
9. Fumarate <=> (S)-Malate. (S)-Malate <=> Fumarate + H2O (R01082, EC 4.2.1.2). Catalysed by fumarate hydratase, class II: OOT43_01215.
10. (S)-Malate <=> Oxaloacetate. (S)-Malate + NAD+ <=> Oxaloacetate + NADH + H+ (R00342, EC 1.1.1.37). Catalysed by malate dehydrogenase: OOT43_16495.

## Reaction sequence 10
1. L-Aspartate <=> 4-Phospho-L-aspartate. ATP + L-Aspartate <=> ADP + 4-Phospho-L-aspartate (R00480, EC 2.7.2.4). Catalysed by aspartate kinase: OOT43_10130.
2. 4-Phospho-L-aspartate <=> L-Aspartate 4-semialdehyde. L-Aspartate 4-semialdehyde + Orthophosphate + NADP+ <=> 4-Phospho-L-aspartate + NADPH + H+ (R02291, EC 1.2.1.11). Catalysed by aspartate-semialdehyde dehydrogenase: OOT43_05925.
3. L-Aspartate 4-semialdehyde <=> (2S,4S)-4-Hydroxy-2,3,4,5-tetrahydrodipicolinate. L-Aspartate 4-semialdehyde + Pyruvate <=> (2S,4S)-4-Hydroxy-2,3,4,5-tetrahydrodipicolinate + H2O (R10147, EC 4.3.3.7). Catalysed by 4-hydroxy-tetrahydrodipicolinate synthase: dapA (OOT43_07645).
4. (2S,4S)-4-Hydroxy-2,3,4,5-tetrahydrodipicolinate <=> 2,3,4,5-Tetrahydrodipicolinate. 2,3,4,5-Tetrahydrodipicolinate + NAD+ + H2O <=> (2S,4S)-4-Hydroxy-2,3,4,5-tetrahydrodipicolinate + NADH + H+ (R04198, EC 1.17.1.8). Catalysed by 4-hydroxy-tetrahydrodipicolinate reductase: dapB (OOT43_04805). Alternatively: 2,3,4,5-Tetrahydrodipicolinate + NADP+ + H2O <=> (2S,4S)-4-Hydroxy-2,3,4,5-tetrahydrodipicolinate + NADPH + H+ (R04199, EC 1.17.1.8). Catalysed by 4-hydroxy-tetrahydrodipicolinate reductase: dapB.
5. 2,3,4,5-Tetrahydrodipicolinate <=> N-Succinyl-2-L-amino-6-oxoheptanedioate. Succinyl-CoA + 2,3,4,5-Tetrahydrodipicolinate + H2O <=> CoA + N-Succinyl-2-L-amino-6-oxoheptanedioate (R04365, EC 2.3.1.117). Catalysed by 2,3,4,5-tetrahydropyridine-2,6-dicarboxylate N-succinyltransferase: dapD (OOT43_01495).
6. N-Succinyl-2-L-amino-6-oxoheptanedioate <=> N-Succinyl-LL-2,6-diaminoheptanedioate. N-Succinyl-LL-2,6-diaminoheptanedioate + 2-Oxoglutarate <=> N-Succinyl-2-L-amino-6-oxoheptanedioate + L-Glutamate (R04475, EC 2.6.1.17). Catalysed by acetylornithine/N-succinyldiaminopimelate aminotransferase: OOT43_20230; N-succinyldiaminopimelate aminotransferase: dapC (OOT43_01490).
7. N-Succinyl-LL-2,6-diaminoheptanedioate <=> LL-2,6-Diaminoheptanedioate. N-Succinyl-LL-2,6-diaminoheptanedioate + H2O <=> Succinate + LL-2,6-Diaminoheptanedioate (R02734, EC 3.5.1.18). Catalysed by succinyl-diaminopimelate desuccinylase: dapE (OOT43_01160).
8. LL-2,6-Diaminoheptanedioate <=> meso-2,6-Diaminoheptanedioate (R02735, EC 5.1.1.7). Catalysed by diaminopimelate epimerase: dapF (OOT43_06340).
9. meso-2,6-Diaminoheptanedioate <=> L-Lysine. meso-2,6-Diaminoheptanedioate <=> L-Lysine + CO2 (R00451, EC 4.1.1.20). Catalysed by diaminopimelate decarboxylase: lysA (OOT43_06345).

## Reaction sequence 11
1. Malonyl-[acyl-carrier protein] <=> Malonyl-[acp] methyl ester. S-Adenosyl-L-methionine + Malonyl-[acyl-carrier protein] <=> S-Adenosyl-L-homocysteine + Malonyl-[acp] methyl ester (R09543, EC 2.1.1.197). Catalysed by malonyl-CoA O-methyltransferase: bioC (OOT43_18550).
2. Malonyl-[acp] methyl ester <=> 3-Ketoglutaryl-[acp] methyl ester. Malonyl-[acp] methyl ester + Malonyl-[acyl-carrier protein] <=> 3-Ketoglutaryl-[acp] methyl ester + CO2 + Acyl-carrier protein (R10115, EC 2.3.1.179, 2.3.1.41). Catalysed by 3-oxoacyl-[acyl-carrier-protein] synthase I: OOT43_05035, fabB; 3-oxoacyl-[acyl-carrier-protein] synthase II: fabF.
3. 3-Ketoglutaryl-[acp] methyl ester <=> 3-Hydroxyglutaryl-[acp] methyl ester. 3-Ketoglutaryl-[acp] methyl ester + NADPH + H+ <=> 3-Hydroxyglutaryl-[acp] methyl ester + NADP+ (R10116, EC 1.1.1.100). Catalysed by 3-oxoacyl-[acyl-carrier protein] reductase: fabG.
4. 3-Hydroxyglutaryl-[acp] methyl ester <=> Enoylglutaryl-[acp] methyl ester. 3-Hydroxyglutaryl-[acp] methyl ester <=> Enoylglutaryl-[acp] methyl ester + H2O (R10117, EC 4.2.1.59). Catalysed by 3-hydroxyacyl-[acyl-carrier-protein] dehydratase: fabZ.
5. Enoylglutaryl-[acp] methyl ester <=> Glutaryl-[acp] methyl ester. Enoylglutaryl-[acp] methyl ester + NADPH + H+ <=> Glutaryl-[acp] methyl ester + NADP+ (R10118, EC 1.3.1.10). Catalysed by enoyl-[acyl-carrier protein] reductase I: OOT43_03620.
6. Glutaryl-[acp] methyl ester <=> 3-Ketopimeloyl-[acp] methyl ester. Glutaryl-[acp] methyl ester + Malonyl-[acyl-carrier protein] <=> 3-Ketopimeloyl-[acp] methyl ester + CO2 + Acyl-carrier protein (R10119, EC 2.3.1.179, 2.3.1.41). Catalysed by 3-oxoacyl-[acyl-carrier-protein] synthase I: OOT43_05035, fabB; 3-oxoacyl-[acyl-carrier-protein] synthase II: fabF.
7. 3-Ketopimeloyl-[acp] methyl ester <=> 3-Hydroxypimeloyl-[acp] methyl ester. 3-Ketopimeloyl-[acp] methyl ester + NADPH + H+ <=> 3-Hydroxypimeloyl-[acp] methyl ester + NADP+ (R10120, EC 1.1.1.100). Catalysed by 3-oxoacyl-[acyl-carrier protein] reductase: fabG.
8. 3-Hydroxypimeloyl-[acp] methyl ester <=> Enoylpimeloyl-[acp] methyl ester. 3-Hydroxypimeloyl-[acp] methyl ester <=> Enoylpimeloyl-[acp] methyl ester + H2O (R10121, EC 4.2.1.59). Catalysed by 3-hydroxyacyl-[acyl-carrier-protein] dehydratase: fabZ.
9. Enoylpimeloyl-[acp] methyl ester <=> Pimeloyl-[acyl-carrier protein] methyl ester. Enoylpimeloyl-[acp] methyl ester + NADPH + H+ <=> Pimeloyl-[acyl-carrier protein] methyl ester + NADP+ (R10122, EC 1.3.1.10). Catalysed by enoyl-[acyl-carrier protein] reductase I: OOT43_03620.
10. Pimeloyl-[acyl-carrier protein] methyl ester <=> Pimeloyl-[acyl-carrier protein]. Pimeloyl-[acyl-carrier protein] methyl ester + H2O <=> Pimeloyl-[acyl-carrier protein] + Methanol (R09725, EC 3.1.1.85). Catalysed by pimeloyl-[acyl-carrier protein] methyl ester esterase: bioH (OOT43_18545).

## Reaction sequence 12
1. ADP <=> dADP. dADP + Thioredoxin disulfide + H2O <=> Thioredoxin + ADP (R02017, EC 1.17.4.1). Catalysed by ribonucleoside-diphosphate reductase alpha chain: OOT43_00735, OOT43_16145; ribonucleoside-diphosphate reductase beta chain: OOT43_00720.
2. dADP <=> dATP. ATP + dADP <=> ADP + dATP (R01137, EC 2.7.4.6). Catalysed by nucleoside-diphosphate kinase: ndk (OOT43_13905).
3. New starting compound: GDP <=> dGDP. dGDP + Thioredoxin disulfide + H2O <=> GDP + Thioredoxin (R02019, EC 1.17.4.1). Catalysed by ribonucleoside-diphosphate reductase alpha chain: OOT43_00735, OOT43_16145; ribonucleoside-diphosphate reductase beta chain: OOT43_00720.
4. dGDP <=> dGTP. ATP + dGDP <=> ADP + dGTP (R01857, EC 2.7.4.6). Catalysed by nucleoside-diphosphate kinase: ndk.
5. New starting compound: CDP <=> dCDP. dCDP + Thioredoxin disulfide + H2O <=> Thioredoxin + CDP (R02024, EC 1.17.4.1). Catalysed by ribonucleoside-diphosphate reductase alpha chain: OOT43_00735, OOT43_16145; ribonucleoside-diphosphate reductase beta chain: OOT43_00720.
6. dCDP <=> dCTP. ATP + dCDP <=> ADP + dCTP (R02326, EC 2.7.4.6). Catalysed by nucleoside-diphosphate kinase: ndk.
7. New starting compound: UDP <=> dUDP. dUDP + Thioredoxin disulfide + H2O <=> Thioredoxin + UDP (R02018, EC 1.17.4.1). Catalysed by ribonucleoside-diphosphate reductase alpha chain: OOT43_00735, OOT43_16145; ribonucleoside-diphosphate reductase beta chain: OOT43_00720.
8. dUDP <=> dUTP. ATP + dUDP <=> ADP + dUTP (R02331, EC 2.7.4.6). Catalysed by nucleoside-diphosphate kinase: ndk.

## Reaction sequence 13
1. L-Glutamyl-tRNA(Glu) <=> (S)-4-Amino-5-oxopentanoate. Reaction R04109 (hemA), as in step 2 of reaction sequence 6.
2. (S)-4-Amino-5-oxopentanoate <=> 5-Aminolevulinate. Reaction R02272 (hemL), as in step 3 of reaction sequence 6.
3. 5-Aminolevulinate <=> Porphobilinogen. Reaction R00036 (hemB), as in step 4 of reaction sequence 6.
4. Porphobilinogen <=> Hydroxymethylbilane. Reaction R00084 (hemC), as in step 5 of reaction sequence 6.
5. Hydroxymethylbilane <=> Uroporphyrinogen III. Reaction R03165 (hemDX), as in step 6 of reaction sequence 6.
6. Uroporphyrinogen III <=> Precorrin 2. 2 S-Adenosyl-L-methionine + Uroporphyrinogen III <=> 2 S-Adenosyl-L-homocysteine + Precorrin 2 (R03194, EC 2.1.1.107). Catalysed by uroporphyrin-III C-methyltransferase / precorrin-2 dehydrogenase / sirohydrochlorin ferrochelatase: cysG (OOT43_20180); uroporphyrinogen III methyltransferase / synthase: hemDX.
7. Precorrin 2 <=> Sirohydrochlorin. Precorrin 2 + NAD+ <=> Sirohydrochlorin + NADH + H+ (R03947, EC 1.3.1.76). Catalysed by uroporphyrin-III C-methyltransferase / precorrin-2 dehydrogenase / sirohydrochlorin ferrochelatase: cysG.
8. Sirohydrochlorin <=> Siroheme. Siroheme + 2 H+ <=> Fe2+ + Sirohydrochlorin (R02864, EC 4.99.1.4). Catalysed by uroporphyrin-III C-methyltransferase / precorrin-2 dehydrogenase / sirohydrochlorin ferrochelatase: cysG.

## Reaction sequence 14
1. GTP <=> Formamidopyrimidine nucleoside triphosphate. Reaction R00428 (folE, folE2), as in step 1 of reaction sequence 2.
2. Formamidopyrimidine nucleoside triphosphate <=> 2,5-Diaminopyrimidine nucleoside triphosphate. Reaction R05046 (folE, folE2), as in step 2 of reaction sequence 2.
3. 2,5-Diaminopyrimidine nucleoside triphosphate <=> 2,5-Diamino-6-(5'-triphosphoryl-3',4'-trihydroxy-2'-oxopentyl)-amino-4-oxopyrimidine. Reaction R05048 (folE, folE2), as in step 3 of reaction sequence 2.
4. 2,5-Diamino-6-(5'-triphosphoryl-3',4'-trihydroxy-2'-oxopentyl)-amino-4-oxopyrimidine <=> 7,8-Dihydroneopterin 3'-triphosphate. Reaction R04639 (folE, folE2), as in step 4 of reaction sequence 2.
5. 7,8-Dihydroneopterin 3'-triphosphate <=> 6-Carboxy-5,6,7,8-tetrahydropterin. 7,8-Dihydroneopterin 3'-triphosphate + H2O <=> 6-Carboxy-5,6,7,8-tetrahydropterin + Acetaldehyde + Triphosphate (R09959, EC 4.1.2.50). Catalysed by 6-pyruvoyltetrahydropterin/6-carboxytetrahydropterin synthase: OOT43_16225.
6. 6-Carboxy-5,6,7,8-tetrahydropterin <=> 7-Carboxy-7-carbaguanine. 6-Carboxy-5,6,7,8-tetrahydropterin <=> 7-Carboxy-7-carbaguanine + Ammonia (R10002, EC 4.3.99.3). Catalysed by 7-carboxy-7-deazaguanine synthase: queE (OOT43_04020).
7. 7-Carboxy-7-carbaguanine <=> 7-Cyano-7-carbaguanine. 2 ATP + Ammonia + 7-Carboxy-7-carbaguanine <=> 2 AMP + 2 Diphosphate + 7-Cyano-7-carbaguanine (R09978, EC 6.3.4.20). Catalysed by 7-cyano-7-deazaguanine synthase: queC (OOT43_04015).
8. 7-Cyano-7-carbaguanine <=> 7-Aminomethyl-7-carbaguanine. 7-Aminomethyl-7-carbaguanine + 2 NADP+ <=> 7-Cyano-7-carbaguanine + 2 NADPH + 2 H+ (R07605, EC 1.7.1.13). Catalysed by 7-cyano-7-deazaguanine reductase: queF (OOT43_07900).

## Reaction sequence 15
1. Phosphoenolpyruvate + D-Erythrose 4-phosphate <=> 2-Dehydro-3-deoxy-D-arabino-heptonate 7-phosphate. Phosphoenolpyruvate + D-Erythrose 4-phosphate + H2O <=> 2-Dehydro-3-deoxy-D-arabino-heptonate 7-phosphate + Orthophosphate (R01826, EC 2.5.1.54). Catalysed by 3-deoxy-7-phosphoheptulonate synthase: aroG (OOT43_18315).
2. 2-Dehydro-3-deoxy-D-arabino-heptonate 7-phosphate <=> 3-Dehydroquinate. 2-Dehydro-3-deoxy-D-arabino-heptonate 7-phosphate <=> 3-Dehydroquinate + Orthophosphate (R03083, EC 4.2.3.4). Catalysed by 3-dehydroquinate synthase: aroB (OOT43_14475).
3. 3-Dehydroquinate <=> 3-Dehydroshikimate. 3-Dehydroquinate <=> 3-Dehydroshikimate + H2O (R03084, EC 4.2.1.10). Catalysed by 3-dehydroquinate dehydratase II: aroQ (OOT43_18130).
4. 3-Dehydroshikimate <=> Shikimate. Shikimate + NADP+ <=> 3-Dehydroshikimate + NADPH + H+ (R02413, EC 1.1.1.25). Catalysed by shikimate dehydrogenase: aroE (OOT43_10560).
5. Shikimate <=> Shikimate 3-phosphate. ATP + Shikimate <=> ADP + Shikimate 3-phosphate (R02412, EC 2.7.1.71). Catalysed by shikimate kinase: aroK (OOT43_14470).
6. Shikimate 3-phosphate <=> 5-O-(1-Carboxyvinyl)-3-phosphoshikimate. Phosphoenolpyruvate + Shikimate 3-phosphate <=> Orthophosphate + 5-O-(1-Carboxyvinyl)-3-phosphoshikimate (R03460, EC 2.5.1.19). Catalysed by 3-phosphoshikimate 1-carboxyvinyltransferase: aroA (OOT43_01945).
7. 5-O-(1-Carboxyvinyl)-3-phosphoshikimate <=> Chorismate. 5-O-(1-Carboxyvinyl)-3-phosphoshikimate <=> Chorismate + Orthophosphate (R01714, EC 4.2.3.5). Catalysed by chorismate synthase: aroC (OOT43_07395).

## Reaction sequence 16
1. D-Fructose 6-phosphate <=> D-Glucosamine 6-phosphate. L-Glutamine + D-Fructose 6-phosphate <=> L-Glutamate + D-Glucosamine 6-phosphate (R00768, EC 2.6.1.16). Catalysed by glutamine---fructose-6-phosphate transaminase (isomerizing): glmS (OOT43_12670).
2. D-Glucosamine 6-phosphate <=> alpha-D-Glucosamine 1-phosphate. alpha-D-Glucosamine 1-phosphate <=> D-Glucosamine 6-phosphate (R02060, EC 5.4.2.10). Catalysed by phosphoglucosamine mutase: glmM (OOT43_04770).
3. alpha-D-Glucosamine 1-phosphate <=> N-Acetyl-alpha-D-glucosamine 1-phosphate. Acetyl-CoA + alpha-D-Glucosamine 1-phosphate <=> CoA + N-Acetyl-alpha-D-glucosamine 1-phosphate (R05332, EC 2.3.1.157). Catalysed by bifunctional UDP-N-acetylglucosamine pyrophosphorylase / glucosamine-1-phosphate N-acetyltransferase: glmU (OOT43_12675).
4. N-Acetyl-alpha-D-glucosamine 1-phosphate <=> UDP-N-acetyl-alpha-D-glucosamine. UTP + N-Acetyl-alpha-D-glucosamine 1-phosphate <=> Diphosphate + UDP-N-acetyl-alpha-D-glucosamine (R00416, EC 2.7.7.23). Catalysed by bifunctional UDP-N-acetylglucosamine pyrophosphorylase / glucosamine-1-phosphate N-acetyltransferase: glmU.
5. UDP-N-acetyl-alpha-D-glucosamine <=> UDP-N-acetyl-3-(1-carboxyvinyl)-D-glucosamine. Phosphoenolpyruvate + UDP-N-acetyl-alpha-D-glucosamine <=> UDP-N-acetyl-3-(1-carboxyvinyl)-D-glucosamine + Orthophosphate (R00660, EC 2.5.1.7). Catalysed by UDP-N-acetylglucosamine 1-carboxyvinyltransferase: murA (OOT43_05440).
6. UDP-N-acetyl-3-(1-carboxyvinyl)-D-glucosamine <=> UDP-N-acetylmuramate. UDP-N-acetylmuramate + NAD+ <=> UDP-N-acetyl-3-(1-carboxyvinyl)-D-glucosamine + NADH + H+ (R03191, EC 1.3.1.98). Catalysed by UDP-N-acetylmuramate dehydrogenase: murB (OOT43_07830). Alternatively: UDP-N-acetylmuramate + NADP+ <=> UDP-N-acetyl-3-(1-carboxyvinyl)-D-glucosamine + NADPH + H+ (R03192, EC 1.3.1.98). Catalysed by UDP-N-acetylmuramate dehydrogenase: murB.

## Reaction sequence 17
1. Chorismate <=> Anthranilate. Chorismate + Ammonia <=> Anthranilate + Pyruvate + H2O (R00985, EC 4.1.3.27). Catalysed by anthranilate synthase component I: trpE (OOT43_15950); anthranilate synthase component II: OOT43_15945. Alternatively: Chorismate + L-Glutamine <=> Anthranilate + Pyruvate + L-Glutamate (R00986, EC 4.1.3.27). Catalysed by anthranilate synthase component I: trpE; anthranilate synthase component II: OOT43_15945.
2. Anthranilate <=> N-(5-Phospho-D-ribosyl)anthranilate. N-(5-Phospho-D-ribosyl)anthranilate + Diphosphate <=> Anthranilate + 5-Phospho-alpha-D-ribose 1-diphosphate (R01073, EC 2.4.2.18). Catalysed by anthranilate phosphoribosyltransferase: trpD (OOT43_15940).
3. N-(5-Phospho-D-ribosyl)anthranilate <=> 1-(2-Carboxyphenylamino)-1-deoxy-D-ribulose 5-phosphate (R03509, EC 5.3.1.24). Catalysed by phosphoribosylanthranilate isomerase: OOT43_08190.
4. 1-(2-Carboxyphenylamino)-1-deoxy-D-ribulose 5-phosphate <=> Indoleglycerol phosphate. 1-(2-Carboxyphenylamino)-1-deoxy-D-ribulose 5-phosphate <=> Indoleglycerol phosphate + CO2 + H2O (R03508, EC 4.1.1.48). Catalysed by indole-3-glycerol phosphate synthase: trpC (OOT43_15935).
5. Indoleglycerol phosphate <=> L-Tryptophan. L-Serine + Indoleglycerol phosphate <=> L-Tryptophan + D-Glyceraldehyde 3-phosphate + H2O (R02722, EC 4.2.1.20). Catalysed by tryptophan synthase alpha chain: trpA (OOT43_08180); tryptophan synthase beta chain: trpB (OOT43_08185).

## Reaction sequence 18
1. L-Glutamate <=> N-Acetyl-L-glutamate. Acetyl-CoA + L-Glutamate <=> CoA + N-Acetyl-L-glutamate (R00259, EC 2.3.1.1). Catalysed by glutamate N-acetyltransferase / amino-acid N-acetyltransferase: argJ (OOT43_02425); amino-acid N-acetyltransferase: argA (OOT43_20205).
2. N-Acetyl-L-glutamate <=> N-Acetyl-L-glutamate 5-phosphate. ATP + N-Acetyl-L-glutamate <=> ADP + N-Acetyl-L-glutamate 5-phosphate (R02649, EC 2.7.2.8). Catalysed by acetylglutamate kinase: argB (OOT43_10495).
3. N-Acetyl-L-glutamate 5-phosphate <=> N-Acetyl-L-glutamate 5-semialdehyde. N-Acetyl-L-glutamate 5-semialdehyde + Orthophosphate + NADP+ <=> N-Acetyl-L-glutamate 5-phosphate + NADPH + H+ (R03443, EC 1.2.1.38). Catalysed by N-acetyl-gamma-glutamyl-phosphate reductase: argC (OOT43_07405).
4. N-Acetyl-L-glutamate 5-semialdehyde <=> N-Acetylornithine. N-Acetylornithine + 2-Oxoglutarate <=> N-Acetyl-L-glutamate 5-semialdehyde + L-Glutamate (R02283, EC 2.6.1.11). Catalysed by acetylornithine/N-succinyldiaminopimelate aminotransferase: OOT43_20230.
5. N-Acetylornithine <=> L-Ornithine. N-Acetylornithine + H2O <=> Acetate + L-Ornithine (R00669, EC 3.5.1.16). Catalysed by acetylornithine deacetylase: argE (OOT43_20210). Alternatively: N-Acetylornithine + L-Glutamate <=> L-Ornithine + N-Acetyl-L-glutamate (R02282, EC 2.3.1.35). Catalysed by glutamate N-acetyltransferase / amino-acid N-acetyltransferase: argJ.

## Reaction sequence 19
1. UDP <=> dUDP. Reaction R02018 (OOT43_00735, OOT43_16145, OOT43_00720), as in step 7 of reaction sequence 12.
2. dUDP <=> dUTP. Reaction R02331 (ndk), as in step 8 of reaction sequence 12.
3. dUTP <=> dUMP. dUTP + H2O <=> dUMP + Diphosphate (R02100, EC 3.6.1.23). Catalysed by dUTP diphosphatase: dut (OOT43_10505).
4. dUMP <=> dTMP. dUMP + 5,10-Methylenetetrahydrofolate <=> Dihydrofolate + dTMP (R02101, EC 2.1.1.45). Catalysed by thymidylate synthase: OOT43_14750.
5. dTMP <=> dTDP. ATP + dTMP <=> ADP + dTDP (R02094, EC 2.7.4.9). Catalysed by dTMP kinase: tmk (OOT43_05590).
6. dTDP <=> dTTP. ATP + dTDP <=> ADP + dTTP (R02093, EC 2.7.4.6). Catalysed by nucleoside-diphosphate kinase: ndk.

## Reaction sequence 20
1. IMP <=> Xanthosine 5'-phosphate. IMP + NAD+ + H2O <=> Xanthosine 5'-phosphate + NADH + H+ (R01130, EC 1.1.1.205). Catalysed by IMP dehydrogenase: guaB (OOT43_14300).
2. Xanthosine 5'-phosphate <=> GMP. ATP + Xanthosine 5'-phosphate + Ammonia <=> AMP + Diphosphate + GMP (R01230, EC 6.3.5.2). Catalysed by GMP synthase (glutamine-hydrolysing): guaA (OOT43_14295). Alternatively: ATP + Xanthosine 5'-phosphate + L-Glutamine + H2O <=> AMP + Diphosphate + GMP + L-Glutamate (R01231, EC 6.3.5.2). Catalysed by GMP synthase (glutamine-hydrolysing): guaA.
3. GMP <=> GDP. ATP + GMP <=> ADP + GDP (R00332, EC 2.7.4.8). Catalysed by guanylate kinase: gmk (OOT43_13395).
4. GDP <=> GTP. ATP + GDP <=> ADP + GTP (R00330, EC 2.7.4.6). Catalysed by nucleoside-diphosphate kinase: ndk.

## Reaction sequence 21
1. UMP <=> UDP. ATP + UMP <=> ADP + UDP (R00158, EC 2.7.4.22). Catalysed by uridylate kinase: pyrH (OOT43_08480).
2. UDP <=> UTP. ATP + UDP <=> ADP + UTP (R00156, EC 2.7.4.6). Catalysed by nucleoside-diphosphate kinase: ndk.
3. UTP <=> CTP. ATP + UTP + Ammonia <=> ADP + Orthophosphate + CTP (R00571, EC 6.3.4.2). Catalysed by CTP synthase: OOT43_16300. Alternatively: ATP + UTP + L-Glutamine + H2O <=> ADP + Orthophosphate + CTP + L-Glutamate (R00573, EC 6.3.4.2). Catalysed by CTP synthase: OOT43_16300.
4. CTP <=> CDP. ATP + CDP <=> ADP + CTP (R00570, EC 2.7.4.6). Catalysed by nucleoside-diphosphate kinase: ndk.

## Reaction sequence 22
1. L-Aspartate <=> Iminoaspartate. L-Aspartate + Oxygen <=> Iminoaspartate + Hydrogen peroxide (R00481, EC 1.4.3.16). Catalysed by L-aspartate oxidase: nadB (OOT43_01595).
2. Iminoaspartate <=> Quinolinate. Quinolinate + 2 H2O + Orthophosphate <=> Iminoaspartate + Glycerone phosphate (R04292, EC 2.5.1.72). Catalysed by quinolinate synthase: nadA (OOT43_14985).
3. Quinolinate <=> Nicotinate D-ribonucleotide. Nicotinate D-ribonucleotide + Diphosphate + CO2 <=> Quinolinate + 5-Phospho-alpha-D-ribose 1-diphosphate (R03348, EC 2.4.2.19). Catalysed by nicotinate-nucleotide pyrophosphorylase (carboxylating): nadC (OOT43_12810).
4. Nicotinate D-ribonucleotide <=> Deamino-NAD+. ATP + Nicotinate D-ribonucleotide <=> Diphosphate + Deamino-NAD+ (R03005, EC 2.7.7.18). Catalysed by nicotinate-nucleotide adenylyltransferase: nadD (OOT43_04955).
5. Deamino-NAD+ <=> NAD+. ATP + Deamino-NAD+ + L-Glutamine + H2O <=> AMP + Diphosphate + NAD+ + L-Glutamate (R00257, EC 6.3.5.1). Catalysed by NAD+ synthase (glutamine-hydrolysing): OOT43_17635.

## Reaction sequence 23
1. L-Valine <=> 3-Methyl-2-oxobutanoic acid. Reaction R01214 (OOT43_16945), as in step 5 of reaction sequence 4.
2. 3-Methyl-2-oxobutanoic acid <=> 2-Dehydropantoate. 5,10-Methylenetetrahydrofolate + 3-Methyl-2-oxobutanoic acid + H2O <=> Tetrahydrofolate + 2-Dehydropantoate (R01226, EC 2.1.2.11). Catalysed by 3-methyl-2-oxobutanoate hydroxymethyltransferase: panB (OOT43_17065).
3. 2-Dehydropantoate <=> (R)-Pantoate. (R)-Pantoate + NADP+ <=> 2-Dehydropantoate + NADPH + H+ (R02472, EC 1.1.1.169). Catalysed by 2-dehydropantoate 2-reductase: OOT43_16250.
4. New starting compound: L-Aspartate <=> beta-Alanine. L-Aspartate <=> beta-Alanine + CO2 (R00489, EC 4.1.1.11). Catalysed by aspartate 1-decarboxylase: OOT43_17055.
5. (R)-Pantoate + beta-Alanine <=> Pantothenate. ATP + (R)-Pantoate + beta-Alanine <=> AMP + Diphosphate + Pantothenate (R02473, EC 6.3.2.1). Catalysed by pantoate--beta-alanine ligase: panC (OOT43_17060).

## Reaction sequence 24
1. Pantothenate <=> D-4'-Phosphopantothenate. ATP + Pantothenate <=> ADP + D-4'-Phosphopantothenate (R03018, EC 2.7.1.33). Catalysed by type III pantothenate kinase: OOT43_00575.
2. D-4'-Phosphopantothenate <=> (R)-4'-Phosphopantothenoyl-L-cysteine. CTP + D-4'-Phosphopantothenate + L-Cysteine <=> CMP + Diphosphate + (R)-4'-Phosphopantothenoyl-L-cysteine (R04231, EC 6.3.2.5). Catalysed by phosphopantothenoylcysteine decarboxylase / phosphopantothenate---cysteine ligase: coaBC (OOT43_10510).
3. (R)-4'-Phosphopantothenoyl-L-cysteine <=> Pantetheine 4'-phosphate. (R)-4'-Phosphopantothenoyl-L-cysteine <=> Pantetheine 4'-phosphate + CO2 (R03269, EC 4.1.1.36). Catalysed by phosphopantothenoylcysteine decarboxylase / phosphopantothenate---cysteine ligase: coaBC.
4. Pantetheine 4'-phosphate <=> Dephospho-CoA. ATP + Pantetheine 4'-phosphate <=> Diphosphate + Dephospho-CoA (R03035, EC 2.7.7.3). Catalysed by pantetheine-phosphate adenylyltransferase: coaD (OOT43_12465).
5. Dephospho-CoA <=> CoA. ATP + Dephospho-CoA <=> ADP + CoA (R00130, EC 2.7.1.24). Catalysed by dephospho-CoA kinase: coaE (OOT43_20165).

## Reaction sequence 25
1. Pimeloyl-[acyl-carrier protein] <=> 8-Amino-7-oxononanoate. Pimeloyl-[acyl-carrier protein] + L-Alanine <=> 8-Amino-7-oxononanoate + Acyl-carrier protein + CO2 (R10124, EC 2.3.1.47). Catalysed by 8-amino-7-oxononanoate synthase: bioF (OOT43_18540).
2. New starting compound: Pimeloyl-CoA <=> 8-Amino-7-oxononanoate. Pimeloyl-CoA + L-Alanine <=> 8-Amino-7-oxononanoate + CoA + CO2 (R03210, EC 2.3.1.47). Catalysed by 8-amino-7-oxononanoate synthase: bioF.
3. 8-Amino-7-oxononanoate <=> 7,8-Diaminononanoate. S-Adenosyl-L-methionine + 8-Amino-7-oxononanoate <=> S-Adenosyl-4-methylthio-2-oxobutanoate + 7,8-Diaminononanoate (R03231, EC 2.6.1.62). Catalysed by adenosylmethionine---8-amino-7-oxononanoate aminotransferase: OOT43_12660.
4. 7,8-Diaminononanoate <=> Dethiobiotin. ATP + 7,8-Diaminononanoate + CO2 <=> ADP + Orthophosphate + Dethiobiotin (R03182, EC 6.3.3.3). Catalysed by dethiobiotin synthetase: bioD (OOT43_18555).
5. Dethiobiotin <=> Biotin. Dethiobiotin + Sulfur donor + 2 S-Adenosyl-L-methionine + 2 e- + 2 H+ <=> Biotin + 2 L-Methionine + 2 5'-Deoxyadenosine (R01078, EC 2.8.1.6). Catalysed by biotin synthase: bioB (OOT43_18535).

## Reaction sequence 26
1. GTP <=> (8S)-3',8-Cyclo-7,8-dihydroguanosine 5'-triphosphate. GTP + S-Adenosyl-L-methionine + Reduced acceptor <=> (8S)-3',8-Cyclo-7,8-dihydroguanosine 5'-triphosphate + 5'-Deoxyadenosine + L-Methionine + Acceptor (R09394, EC 4.1.99.22). Catalysed by GTP 3',8-cyclase: moaA (OOT43_05365).
2. (8S)-3',8-Cyclo-7,8-dihydroguanosine 5'-triphosphate <=> Precursor Z. (8S)-3',8-Cyclo-7,8-dihydroguanosine 5'-triphosphate + H2O <=> Precursor Z + Diphosphate (R11372, EC 4.6.1.17). Catalysed by cyclic pyranopterin monophosphate synthase: moaC (OOT43_14740).
3. Precursor Z <=> Molybdopterin. Precursor Z + 2 Thiocarboxy-[sulfur-carrier protein] <=> Molybdopterin + 2 Sulfur-carrier protein (R09395, EC 2.8.1.12). Catalysed by molybdopterin synthase catalytic subunit: OOT43_13045.
4. Molybdopterin <=> Adenylated molybdopterin. ATP + Molybdopterin <=> Diphosphate + Adenylated molybdopterin (R09726, EC 2.7.7.75). Catalysed by molybdopterin adenylyltransferase: moaB (OOT43_19830).
5. Adenylated molybdopterin <=> Molybdoenzyme molybdenum cofactor. Adenylated molybdopterin + Molybdate <=> Molybdoenzyme molybdenum cofactor + AMP + H2O (R09735, EC 2.10.1.1). Catalysed by molybdopterin molybdotransferase: OOT43_02120.

## Reaction sequence 27
1. IMP <=> N6-(1,2-Dicarboxyethyl)-AMP. GTP + IMP + L-Aspartate <=> GDP + Orthophosphate + N6-(1,2-Dicarboxyethyl)-AMP (R01135, EC 6.3.4.4). Catalysed by adenylosuccinate synthase: OOT43_05505.
2. N6-(1,2-Dicarboxyethyl)-AMP <=> AMP. N6-(1,2-Dicarboxyethyl)-AMP <=> Fumarate + AMP (R01083, EC 4.3.2.2). Catalysed by adenylosuccinate lyase: purB.
3. AMP <=> ADP. ATP + AMP <=> 2 ADP (R00127, EC 2.7.4.3). Catalysed by adenylate kinase: adk (OOT43_05945).
4. ADP <=> ATP. ATP + NDP <=> ADP + Nucleoside triphosphate (R00331, EC 2.7.4.6). Catalysed by nucleoside-diphosphate kinase: ndk.

## Reaction sequence 28
1. D-Ribulose 5-phosphate <=> D-Arabinose 5-phosphate. D-Arabinose 5-phosphate <=> D-Ribulose 5-phosphate (R01530, EC 5.3.1.13). Catalysed by arabinose-5-phosphate isomerase: OOT43_07135.
2. D-Arabinose 5-phosphate <=> 3-Deoxy-D-manno-octulosonate 8-phosphate. 3-Deoxy-D-manno-octulosonate 8-phosphate + Orthophosphate <=> Phosphoenolpyruvate + D-Arabinose 5-phosphate + H2O (R03254, EC 2.5.1.55). Catalysed by 2-dehydro-3-deoxyphosphooctonate aldolase (KDO 8-P synthase): kdsA (OOT43_16295).
3. 3-Deoxy-D-manno-octulosonate 8-phosphate <=> 3-Deoxy-D-manno-octulosonate. 3-Deoxy-D-manno-octulosonate 8-phosphate + H2O <=> 3-Deoxy-D-manno-octulosonate + Orthophosphate (R03350, EC 3.1.3.45). Catalysed by 3-deoxy-D-manno-octulosonate 8-phosphate phosphatase (KDO 8-P phosphatase): OOT43_07140.
4. 3-Deoxy-D-manno-octulosonate <=> CMP-3-deoxy-D-manno-octulosonate. CTP + 3-Deoxy-D-manno-octulosonate <=> Diphosphate + CMP-3-deoxy-D-manno-octulosonate (R03351, EC 2.7.7.38). Catalysed by 3-deoxy-manno-octulosonate cytidylyltransferase (CMP-KDO synthetase): kdsB (OOT43_16640).

## Reaction sequence 29
1. Tetrahydrofolate <=> 5,10-Methylenetetrahydrofolate. 5,10-Methylenetetrahydrofolate + Glycine + H2O <=> Tetrahydrofolate + L-Serine (R00945, EC 2.1.2.1). Catalysed by glycine hydroxymethyltransferase: OOT43_02315.
2. 5,10-Methylenetetrahydrofolate <=> 5,10-Methenyltetrahydrofolate. 5,10-Methylenetetrahydrofolate + NADP+ <=> 5,10-Methenyltetrahydrofolate + NADPH (R01220, EC 1.5.1.5). Catalysed by methylenetetrahydrofolate/methylenetetrahydromethanopterin dehydrogenase (NADP+): OOT43_08830.
3. 5,10-Methenyltetrahydrofolate <=> 10-Formyltetrahydrofolate. 5,10-Methenyltetrahydrofolate + H2O <=> 10-Formyltetrahydrofolate + H+ (R01655, EC 3.5.4.9). Catalysed by methenyltetrahydrofolate cyclohydrolase: OOT43_08835.

This pathway is Metabolic pathways - Methylococcus mesophilus.
KEGG pathway mmeo01100
